De Novo Triacylglycerol Biosynthesis TG(14:1(9Z)/22:1(13Z)/20:4(5Z,8Z,11Z,14Z)) (SMP0020909, PW021784)

Organism: Homo sapiens
Category: Metabolite Pathway / Metabolic

Summary
A triglyceride (TG, triacylglycerol, TAG, or triacylglyceride) is an ester derived from glycerol and three fatty acids. Triglycerides are the main constituents of body fat in humans and other animals, as well as vegetable fat. They are also present in the blood to enable the bidirectional transference of adipose fat and blood glucose from the liver, and are a major component of human skin oils. (Wikipedia) De novo biosynthesis of triglycerides is also known as the phosphatidic acid pathway, and it is mainly associated with the liver and adipose tissue. All membrane-localized enzymes are coloured dark green in the image. First, dihydroxyacetone phosphate (or glycerone phosphate) from glycolysis is used by the cytosolic enzyme glycerol-3-phosphate dehydrogenase [NAD(+)] to synthesize sn-glycerol 3-phosphate. Second, the mitochondrial outer membrane enzyme glycerol-3-phosphate acyltransferase esterifies an acyl-group to the sn-1 position of sn-glycerol 3-phosphate to form 1-acyl-sn-glycerol 3-phosphate (lysophosphatidic acid or LPA). The next three steps are localized to the endoplasmic reticulum membrane. The enzyme 1-acyl-sn-glycerol-3-phosphate acyltransferase converts LPA into phosphatidic acid (1,2-diacyl-sn-glycerol 3-phosphate) by esterifying an acyl-group to the sn-2 position of the glycerol backbone. Next, magnesium-dependent phosphatidate phosphatase catalyzes the conversion of phosphatidic acid into diacylglycerol. Last, the enzyme diacylglycerol O-acyltransferase synthesizes triacylglycerol from diacylglycerol and a fatty acyl-CoA.

Reactions and transport
1. NADH + Dihydroxyacetone phosphate + Hydrogen Ion => NAD + Glycerol 3-phosphate; catalysed by Glycerol-3-phosphate dehydrogenase [NAD(+)], cytoplasmic (GPD1)
2. Myristoleoyl-CoA + Glycerol 3-phosphate => Coenzyme A + LPA(14:1(9Z)/0:0); catalysed by Glycerol-3-phosphate acyltransferase 1, mitochondrial (GPAM)
3. LPA(14:1(9Z)/0:0) + Erucoyl-CoA => Coenzyme A + PA(14:1(9Z)/22:1(13Z)); catalysed by 1-acyl-sn-glycerol-3-phosphate acyltransferase alpha (AGPAT1)
4. Water + PA(14:1(9Z)/22:1(13Z)) => DG(14:1(9Z)/22:1(13Z)/0:0) + Phosphate; catalysed by Phosphatidate phosphatase LPIN1 (LPIN1)
5. Arachidonyl-CoA + DG(14:1(9Z)/22:1(13Z)/0:0) => Coenzyme A + TG(14:1(9Z)/22:1(13Z)/20:4(5Z,8Z,11Z,14Z)); catalysed by Diacylglycerol O-acyltransferase 1 (DGAT1)

Linked pathways
Glycolysis via Dihydroxyacetone phosphate

Proteins
Glycerol-3-phosphate acyltransferase 1, mitochondrial (GPAM, Q9HCL2); Glycerol-3-phosphate dehydrogenase [NAD(+)], cytoplasmic (GPD1, P21695); 1-acyl-sn-glycerol-3-phosphate acyltransferase alpha (AGPAT1, Q99943); Diacylglycerol O-acyltransferase 1 (DGAT1, O75907); Phosphatidate phosphatase LPIN1 (LPIN1, Q14693)

Metabolites
Arachidonyl-CoA; Coenzyme A; DG(14:1(9Z)/22:1(13Z)/0:0); Dihydroxyacetone phosphate; Erucoyl-CoA; Glycerol 3-phosphate; Hydrogen Ion; LPA(14:1(9Z)/0:0); Myristoleoyl-CoA; NAD; NADH; PA(14:1(9Z)/22:1(13Z)); Phosphate; TG(14:1(9Z)/22:1(13Z)/20:4(5Z,8Z,11Z,14Z)); Water

References
PMID 18238778, PMID 21873652, PMID 16214399, PMID 8944226, PMID 24549054, PMID 7772607, PMID 14702039, PMID 17974005